AGORA2 Lactobacillus murinus ASF361: Glycolysis/gluconeogenesis
Organism: Lactobacillus murinus ASF361
29 reactions and 28 genes.
Reactions are grouped by the subsystem they have in other AGORA2 strains.

reaction | equation | compartment | EC | gene rule | PMID
6-phospho-beta-glucosidase | H2O + Salicin 6-phosphate => 2-(Hydroxymethyl)phenol + D-Glucose 6-phosphate | cytoplasm | 3.2.1.86 | C822_RS03180 or C822_RS06940 or C822_RS06025 | -
alpha-D-Glucose 6-phosphate ketol-isomerase | D-Glucose 6-phosphate <=> beta-D-glucose 6-phosphate | cytoplasm | 5.3.1.9 | C822_RS10180 | -
beta-D-Glucose 6-phosphate ketol-isomerase | beta-D-glucose 6-phosphate <=> D-Fructose 6-phosphate | cytoplasm | 5.3.1.9 | C822_RS10180 | -
Phosphofructokinase | ATP + D-Fructose 6-phosphate => ADP + D-Fructose 1,6-bisphosphate + H+ | cytoplasm | 2.7.1.11 | C822_RS01795 | -
Fructose-Bisphosphate Aldolase | D-Fructose 1,6-bisphosphate <=> Dihydroxyacetone phosphate + Glyceraldehyde 3-phosphate | cytoplasm | 4.1.2.13 | C822_RS10135 | -
Triose-Phosphate Isomerase | Dihydroxyacetone phosphate <=> Glyceraldehyde 3-phosphate | cytoplasm | 5.3.1.1 | C822_RS02880 | -
Glyceraldehyde-3-Phosphate Dehydrogenase | Glyceraldehyde 3-phosphate + NAD+ + phosphate <=> 3-Phospho-D-glyceroyl phosphate + H+ + NADH | cytoplasm | 1.2.1.12, 1.2.1.59 | C822_RS02890 | -
Phosphoglycerate Kinase | 3-Phospho-D-glycerate + ATP <=> 3-Phospho-D-glyceroyl phosphate + ADP | cytoplasm | 2.7.2.3 | C822_RS02885 | -
Glucose-6-Phosphate Isomerase | D-Glucose 6-phosphate <=> D-Fructose 6-phosphate | cytoplasm | 5.3.1.9 | C822_RS10180 | -
phosphoglucomutase | beta D-Glucose 1-phosphate <=> beta-D-glucose 6-phosphate | cytoplasm | 5.4.2.2 | C822_RS06310 | -
Phosphoglucomutase | D-Glucose 1-phosphate <=> D-Glucose 6-phosphate | cytoplasm | 5.4.2.2, 5.4.2.5, 5.4.2.8 | - | -
Salicin 6 phosphate glucohydrolase | H2O + Salicin 6-phosphate => 2-(Hydroxymethyl)phenol + beta-D-glucose 6-phosphate | cytoplasm | 3.2.1.86 | C822_RS03180 or C822_RS06940 or C822_RS06025 | -
Arbutin 6-phosphate glucohydrolase | Arbutin 6-phosphate + H2O => D-Glucose 6-phosphate + Hydroquinone | cytoplasm | 3.2.1.86 | C822_RS03180 or C822_RS06025 or C822_RS06940 | -
Arbutin 6-phosphate glucohydrolase | Arbutin 6-phosphate + H2O => beta-D-glucose 6-phosphate + Hydroquinone | cytoplasm | 3.2.1.86 | C822_RS06025 or C822_RS06940 or C822_RS03180 | -
Acetyl Coenzyme A Synthetase | Acetate + ATP + CoA => Acetyl-CoA + AMP + Diphosphate | cytoplasm | 6.2.1.1 | - | -
pyruvate dehydrogenase (dihydrolipoamide) reversible | S-Acetyldihydrolipoamide + CoA <=> Acetyl-CoA + dihydrolipoamide | cytoplasm | 2.3.1.12 | C822_RS03685 | -
pyruvate dehydrogenase (dihydrolipoamide dehydrogenase) | dihydrolipoamide + NAD+ => H+ + lipoamide + NADH | cytoplasm | 1.8.1.4 | C822_RS03680 or C822_RS07010 | -
alcohol dehydrogenase (ethanol) | Ethanol + NAD+ <=> Acetaldehyde + H+ + NADH | cytoplasm | 1.1.1.1, 1.1.1.71 | C822_RS06610 or C822_RS07410 or C822_RS06745 | -
6-phospho-beta-glucosidase | 6-Phospho-beta-D-glucosyl-(1,4)-D-glucose + H2O => D-Glucose 6-phosphate + D-glucose | cytoplasm | 3.2.1.86 | C822_RS06940 or C822_RS06025 or C822_RS03180 | -
aldose 1-epimerase (glucose), reversible | beta D-glucose <=> D-glucose | cytoplasm | 5.1.3.3 | C822_RS07500 | -
Hexokinase (D-Glucose:ATP) | ATP + D-glucose => ADP + D-Glucose 6-phosphate + H+ | cytoplasm | 2.7.1.1, 2.7.1.2 | C822_RS00290 | -
Enolase | D-Glycerate 2-phosphate <=> H2O + Phosphoenolpyruvate | cytoplasm | 4.2.1.11 | C822_RS02875 | -
Pyruvate Kinase | ADP + H+ + Phosphoenolpyruvate => ATP + Pyruvate | cytoplasm | 2.7.1.40 | C822_RS01790 | -
L-Lactate Dehydrogenase | L-lactate + NAD+ <=> H+ + NADH + Pyruvate | cytoplasm | 1.1.1.27 | C822_RS04105 or C822_RS06855 or C822_RS03290 | -
fructose-1-phosphate kinase | ATP + D-Fructose 1-phosphate => ADP + D-Fructose 1,6-bisphosphate + H+ | cytoplasm | 2.7.1.56 | unknown gene and C822_RS08905 | -
glucose-1-phosphate adenylyltransferase | ATP + D-Glucose 1-phosphate + H+ => ADP alpha-D-glucoside(2-) + Diphosphate | cytoplasm | 2.7.7.27 | C822_RS10085 and C822_RS10080 | -
ATPD-glucose 6-phosphotransferase | ATP + beta D-glucose => ADP + beta-D-glucose 6-phosphate + H+ | cytoplasm | 2.7.1.1 | C822_RS00290 | -
Phosphofructokinase | ATP + D-Tagatose 6-phosphate => ADP + H+ + D-Tagatose 1,6-biphosphate | cytoplasm | 2.7.1.11 | (C822_RS08905 and unknown gene) or C822_RS01795 | -
Phosphoglycerate Mutase | D-Glycerate 2-phosphate <=> 3-Phospho-D-glycerate | cytoplasm | 5.4.2.1, 5.4.2.11, 5.4.2.12 | C822_RS07485 or C822_RS10390 | -